Probable phospholipid-transporting ATPase IH (gene ATP11A, UniProt P98196, HMDBP01132, locus 13q34); also called ATPase IS, ATPase class VI type 11A (part 17 of 22)

Organism: Homo sapiens

Associated metabolites
PA(20:4(5Z,8Z,11Z,14Z)/20:4(6Z,8E,10E,14Z)-2OH(5S,12R)); PA(20:4(5Z,8Z,11Z,14Z)/20:4(7E,9E,11Z,13E)-3OH(5S,6R,15S)); PA(20:4(5Z,8Z,11Z,14Z)/20:4(8Z,11Z,14Z,17Z)); PA(20:4(5Z,8Z,11Z,14Z)/20:4(8Z,11Z,14Z,17Z)-2OH(5S,6R)); PA(20:4(5Z,8Z,11Z,14Z)/20:5(5Z,8Z,10E,14Z,17Z)-OH(12)); PA(20:4(5Z,8Z,11Z,14Z)/20:5(5Z,8Z,11Z,14Z,16E)-OH(18)); PA(20:4(5Z,8Z,11Z,14Z)/20:5(5Z,8Z,11Z,14Z,16E)-OH(18R)); PA(20:4(5Z,8Z,11Z,14Z)/20:5(5Z,8Z,11Z,14Z,17Z)); PA(20:4(5Z,8Z,11Z,14Z)/20:5(6E,8Z,11Z,14Z,17Z)-OH(5)); PA(20:4(5Z,8Z,11Z,14Z)/20:5(7Z,9Z,11E,13E,17Z)-3OH(5,6,15)); PA(20:4(5Z,8Z,11Z,14Z)/22:0); PA(20:4(5Z,8Z,11Z,14Z)/22:1(13Z)); PA(20:4(5Z,8Z,11Z,14Z)/22:2(13Z,16Z)); PA(20:4(5Z,8Z,11Z,14Z)/22:4(7Z,10Z,13Z,16Z)); PA(20:4(5Z,8Z,11Z,14Z)/22:5(4Z,7Z,10Z,13Z,16Z)); PA(20:4(5Z,8Z,11Z,14Z)/22:5(4Z,7Z,10Z,13Z,19Z)-O(16,17)); PA(20:4(5Z,8Z,11Z,14Z)/22:5(7Z,10Z,13Z,16Z,19Z)); PA(20:4(5Z,8Z,11Z,14Z)/22:6(4Z,7Z,10Z,12E,16Z,19Z)-OH(14)); PA(20:4(5Z,8Z,11Z,14Z)/22:6(4Z,7Z,10Z,13E,15E,19Z)-OH(17)); PA(20:4(5Z,8Z,11Z,14Z)/22:6(4Z,7Z,10Z,13Z,16Z,19Z)); PA(20:4(5Z,8Z,11Z,14Z)/22:6(4Z,7Z,11E,13Z,15E,19Z)-2OH(10S,17)); PA(20:4(5Z,8Z,11Z,14Z)/22:6(4Z,8Z,10Z,13Z,16Z,19Z)-OH(7)); PA(20:4(5Z,8Z,11Z,14Z)/22:6(5Z,7Z,10Z,13Z,16Z,19Z)-OH(4)); PA(20:4(5Z,8Z,11Z,14Z)/22:6(5Z,8E,10Z,13Z,15E,19Z)-2OH(7S, 17S)); PA(20:4(5Z,8Z,11Z,14Z)/24:0); PA(20:4(5Z,8Z,11Z,14Z)/24:1(15Z)); PA(20:4(5Z,8Z,11Z,14Z)/5-iso PGF2VI); PA(20:4(5Z,8Z,11Z,14Z)/6 keto-PGF1alpha); PA(20:4(5Z,8Z,11Z,14Z)/LTE4); PA(20:4(5Z,8Z,11Z,14Z)/PGD1); PA(20:4(5Z,8Z,11Z,14Z)/PGD2); PA(20:4(5Z,8Z,11Z,14Z)/PGE1); PA(20:4(5Z,8Z,11Z,14Z)/PGE2); PA(20:4(5Z,8Z,11Z,14Z)/PGF1alpha); PA(20:4(5Z,8Z,11Z,14Z)/PGF2alpha); PA(20:4(5Z,8Z,11Z,14Z)/PGJ2); PA(20:4(5Z,8Z,11Z,14Z)/TXB2); PA(20:4(6E,8Z,11Z,13E)-2OH(5S,15S)/10:0); PA(20:4(6E,8Z,11Z,13E)-2OH(5S,15S)/12:0); PA(20:4(6E,8Z,11Z,13E)-2OH(5S,15S)/13:0); PA(20:4(6E,8Z,11Z,13E)-2OH(5S,15S)/14:0); PA(20:4(6E,8Z,11Z,13E)-2OH(5S,15S)/14:1(9Z)); PA(20:4(6E,8Z,11Z,13E)-2OH(5S,15S)/15:0); PA(20:4(6E,8Z,11Z,13E)-2OH(5S,15S)/16:0); PA(20:4(6E,8Z,11Z,13E)-2OH(5S,15S)/16:1(9Z)); PA(20:4(6E,8Z,11Z,13E)-2OH(5S,15S)/17:0); PA(20:4(6E,8Z,11Z,13E)-2OH(5S,15S)/18:0); PA(20:4(6E,8Z,11Z,13E)-2OH(5S,15S)/18:1(11Z)); PA(20:4(6E,8Z,11Z,13E)-2OH(5S,15S)/18:1(9Z)); PA(20:4(6E,8Z,11Z,13E)-2OH(5S,15S)/18:2(9Z,11Z)); PA(20:4(6E,8Z,11Z,13E)-2OH(5S,15S)/18:2(9Z,12Z)); PA(20:4(6E,8Z,11Z,13E)-2OH(5S,15S)/18:3(6Z,9Z,12Z)); PA(20:4(6E,8Z,11Z,13E)-2OH(5S,15S)/18:3(9Z,12Z,15Z)); PA(20:4(6E,8Z,11Z,13E)-2OH(5S,15S)/18:4(6Z,9Z,12Z,15Z)); PA(20:4(6E,8Z,11Z,13E)-2OH(5S,15S)/19:0); PA(20:4(6E,8Z,11Z,13E)-2OH(5S,15S)/19:2(10Z,13Z)); PA(20:4(6E,8Z,11Z,13E)-2OH(5S,15S)/20:0); PA(20:4(6E,8Z,11Z,13E)-2OH(5S,15S)/20:1(11Z)); PA(20:4(6E,8Z,11Z,13E)-2OH(5S,15S)/20:2(11Z,14Z)); PA(20:4(6E,8Z,11Z,13E)-2OH(5S,15S)/20:3(5Z,8Z,11Z)); PA(20:4(6E,8Z,11Z,13E)-2OH(5S,15S)/20:3(8Z,11Z,14Z)); PA(20:4(6E,8Z,11Z,13E)-2OH(5S,15S)/20:4(5Z,8Z,11Z,14Z)); PA(20:4(6E,8Z,11Z,13E)-2OH(5S,15S)/20:4(8Z,11Z,14Z,17Z)); PA(20:4(6E,8Z,11Z,13E)-2OH(5S,15S)/20:5(5Z,8Z,11Z,14Z,17Z)); PA(20:4(6E,8Z,11Z,13E)-2OH(5S,15S)/21:0); PA(20:4(6E,8Z,11Z,13E)-2OH(5S,15S)/22:0); PA(20:4(6E,8Z,11Z,13E)-2OH(5S,15S)/22:1(13Z)); PA(20:4(6E,8Z,11Z,13E)-2OH(5S,15S)/22:2(13Z,16Z)); PA(20:4(6E,8Z,11Z,13E)-2OH(5S,15S)/22:4(7Z,10Z,13Z,16Z)); PA(20:4(6E,8Z,11Z,13E)-2OH(5S,15S)/22:5(4Z,7Z,10Z,13Z,16Z)); PA(20:4(6E,8Z,11Z,13E)-2OH(5S,15S)/22:5(7Z,10Z,13Z,16Z,19Z)); PA(20:4(6E,8Z,11Z,13E)-2OH(5S,15S)/22:6(4Z,7Z,10Z,13Z,16Z,19Z)); PA(20:4(6E,8Z,11Z,13E)-2OH(5S,15S)/24:0); PA(20:4(6E,8Z,11Z,13E)-2OH(5S,15S)/24:1(15Z)); PA(20:4(6E,8Z,11Z,13E)-2OH(5S,15S)/2:0); PA(20:4(6E,8Z,11Z,13E)-2OH(5S,15S)/8:0); PA(20:4(6E,8Z,11Z,13E)-2OH(5S,15S)/a-13:0); PA(20:4(6E,8Z,11Z,13E)-2OH(5S,15S)/a-15:0); PA(20:4(6E,8Z,11Z,13E)-2OH(5S,15S)/a-17:0); PA(20:4(6E,8Z,11Z,13E)-2OH(5S,15S)/a-21:0); PA(20:4(6E,8Z,11Z,13E)-2OH(5S,15S)/a-25:0); PA(20:4(6E,8Z,11Z,13E)-2OH(5S,15S)/i-12:0); PA(20:4(6E,8Z,11Z,13E)-2OH(5S,15S)/i-13:0); PA(20:4(6E,8Z,11Z,13E)-2OH(5S,15S)/i-14:0); PA(20:4(6E,8Z,11Z,13E)-2OH(5S,15S)/i-15:0); PA(20:4(6E,8Z,11Z,13E)-2OH(5S,15S)/i-16:0); PA(20:4(6E,8Z,11Z,13E)-2OH(5S,15S)/i-17:0); PA(20:4(6E,8Z,11Z,13E)-2OH(5S,15S)/i-18:0); PA(20:4(6E,8Z,11Z,13E)-2OH(5S,15S)/i-19:0); PA(20:4(6E,8Z,11Z,13E)-2OH(5S,15S)/i-20:0); PA(20:4(6E,8Z,11Z,13E)-2OH(5S,15S)/i-21:0); PA(20:4(6E,8Z,11Z,13E)-2OH(5S,15S)/i-22:0); PA(20:4(6E,8Z,11Z,13E)-2OH(5S,15S)/i-24:0); PA(20:4(6E,8Z,11Z,13E)-2OH(5S,15S)/P-16:0); PA(20:4(6E,8Z,11Z,14Z)+=O(5)/10:0); PA(20:4(6E,8Z,11Z,14Z)+=O(5)/12:0); PA(20:4(6E,8Z,11Z,14Z)+=O(5)/13:0); PA(20:4(6E,8Z,11Z,14Z)+=O(5)/14:0); PA(20:4(6E,8Z,11Z,14Z)+=O(5)/14:1(9Z)); PA(20:4(6E,8Z,11Z,14Z)+=O(5)/15:0); PA(20:4(6E,8Z,11Z,14Z)+=O(5)/16:0); PA(20:4(6E,8Z,11Z,14Z)+=O(5)/16:1(9Z)); PA(20:4(6E,8Z,11Z,14Z)+=O(5)/17:0); PA(20:4(6E,8Z,11Z,14Z)+=O(5)/18:0); PA(20:4(6E,8Z,11Z,14Z)+=O(5)/18:1(11Z)); PA(20:4(6E,8Z,11Z,14Z)+=O(5)/18:1(9Z)); PA(20:4(6E,8Z,11Z,14Z)+=O(5)/18:2(9Z,11Z)); PA(20:4(6E,8Z,11Z,14Z)+=O(5)/18:2(9Z,12Z)); PA(20:4(6E,8Z,11Z,14Z)+=O(5)/18:3(6Z,9Z,12Z)); PA(20:4(6E,8Z,11Z,14Z)+=O(5)/18:3(9Z,12Z,15Z)); PA(20:4(6E,8Z,11Z,14Z)+=O(5)/18:4(6Z,9Z,12Z,15Z)); PA(20:4(6E,8Z,11Z,14Z)+=O(5)/19:0); PA(20:4(6E,8Z,11Z,14Z)+=O(5)/19:2(10Z,13Z)); PA(20:4(6E,8Z,11Z,14Z)+=O(5)/20:0); PA(20:4(6E,8Z,11Z,14Z)+=O(5)/20:1(11Z)); PA(20:4(6E,8Z,11Z,14Z)+=O(5)/20:2(11Z,14Z)); PA(20:4(6E,8Z,11Z,14Z)+=O(5)/20:3(5Z,8Z,11Z)); PA(20:4(6E,8Z,11Z,14Z)+=O(5)/20:3(8Z,11Z,14Z)); PA(20:4(6E,8Z,11Z,14Z)+=O(5)/20:4(5Z,8Z,11Z,14Z)); PA(20:4(6E,8Z,11Z,14Z)+=O(5)/20:4(8Z,11Z,14Z,17Z)); PA(20:4(6E,8Z,11Z,14Z)+=O(5)/20:5(5Z,8Z,11Z,14Z,17Z)); PA(20:4(6E,8Z,11Z,14Z)+=O(5)/21:0); PA(20:4(6E,8Z,11Z,14Z)+=O(5)/22:0); PA(20:4(6E,8Z,11Z,14Z)+=O(5)/22:1(13Z)); PA(20:4(6E,8Z,11Z,14Z)+=O(5)/22:2(13Z,16Z)); PA(20:4(6E,8Z,11Z,14Z)+=O(5)/22:4(7Z,10Z,13Z,16Z)); PA(20:4(6E,8Z,11Z,14Z)+=O(5)/22:5(4Z,7Z,10Z,13Z,16Z)); PA(20:4(6E,8Z,11Z,14Z)+=O(5)/22:5(7Z,10Z,13Z,16Z,19Z)); PA(20:4(6E,8Z,11Z,14Z)+=O(5)/22:6(4Z,7Z,10Z,13Z,16Z,19Z)); PA(20:4(6E,8Z,11Z,14Z)+=O(5)/24:0); PA(20:4(6E,8Z,11Z,14Z)+=O(5)/24:1(15Z)); PA(20:4(6E,8Z,11Z,14Z)+=O(5)/2:0); PA(20:4(6E,8Z,11Z,14Z)+=O(5)/8:0); PA(20:4(6E,8Z,11Z,14Z)+=O(5)/a-13:0); PA(20:4(6E,8Z,11Z,14Z)+=O(5)/a-15:0); PA(20:4(6E,8Z,11Z,14Z)+=O(5)/a-17:0); PA(20:4(6E,8Z,11Z,14Z)+=O(5)/a-21:0); PA(20:4(6E,8Z,11Z,14Z)+=O(5)/a-25:0); PA(20:4(6E,8Z,11Z,14Z)+=O(5)/i-12:0); PA(20:4(6E,8Z,11Z,14Z)+=O(5)/i-13:0); PA(20:4(6E,8Z,11Z,14Z)+=O(5)/i-14:0); PA(20:4(6E,8Z,11Z,14Z)+=O(5)/i-15:0); PA(20:4(6E,8Z,11Z,14Z)+=O(5)/i-16:0); PA(20:4(6E,8Z,11Z,14Z)+=O(5)/i-17:0); PA(20:4(6E,8Z,11Z,14Z)+=O(5)/i-18:0); PA(20:4(6E,8Z,11Z,14Z)+=O(5)/i-19:0); PA(20:4(6E,8Z,11Z,14Z)+=O(5)/i-20:0); PA(20:4(6E,8Z,11Z,14Z)+=O(5)/i-21:0); PA(20:4(6E,8Z,11Z,14Z)+=O(5)/i-22:0); PA(20:4(6E,8Z,11Z,14Z)+=O(5)/i-24:0); PA(20:4(6E,8Z,11Z,14Z)+=O(5)/P-16:0); PA(20:4(6E,8Z,11Z,14Z)-OH(5S)/10:0); PA(20:4(6E,8Z,11Z,14Z)-OH(5S)/12:0); PA(20:4(6E,8Z,11Z,14Z)-OH(5S)/13:0); PA(20:4(6E,8Z,11Z,14Z)-OH(5S)/14:0); PA(20:4(6E,8Z,11Z,14Z)-OH(5S)/14:1(9Z)); PA(20:4(6E,8Z,11Z,14Z)-OH(5S)/15:0); PA(20:4(6E,8Z,11Z,14Z)-OH(5S)/16:0); PA(20:4(6E,8Z,11Z,14Z)-OH(5S)/16:1(9Z)); PA(20:4(6E,8Z,11Z,14Z)-OH(5S)/17:0); PA(20:4(6E,8Z,11Z,14Z)-OH(5S)/18:0); PA(20:4(6E,8Z,11Z,14Z)-OH(5S)/18:1(11Z)); PA(20:4(6E,8Z,11Z,14Z)-OH(5S)/18:1(9Z)); PA(20:4(6E,8Z,11Z,14Z)-OH(5S)/18:2(9Z,11Z)); PA(20:4(6E,8Z,11Z,14Z)-OH(5S)/18:2(9Z,12Z)); PA(20:4(6E,8Z,11Z,14Z)-OH(5S)/18:3(6Z,9Z,12Z)); PA(20:4(6E,8Z,11Z,14Z)-OH(5S)/18:3(9Z,12Z,15Z)); PA(20:4(6E,8Z,11Z,14Z)-OH(5S)/18:4(6Z,9Z,12Z,15Z)); PA(20:4(6E,8Z,11Z,14Z)-OH(5S)/19:0); PA(20:4(6E,8Z,11Z,14Z)-OH(5S)/19:2(10Z,13Z)); PA(20:4(6E,8Z,11Z,14Z)-OH(5S)/20:0); PA(20:4(6E,8Z,11Z,14Z)-OH(5S)/20:1(11Z)); PA(20:4(6E,8Z,11Z,14Z)-OH(5S)/20:2(11Z,14Z)); PA(20:4(6E,8Z,11Z,14Z)-OH(5S)/20:3(5Z,8Z,11Z)); PA(20:4(6E,8Z,11Z,14Z)-OH(5S)/20:3(8Z,11Z,14Z)); PA(20:4(6E,8Z,11Z,14Z)-OH(5S)/20:4(5Z,8Z,11Z,14Z)); PA(20:4(6E,8Z,11Z,14Z)-OH(5S)/20:4(8Z,11Z,14Z,17Z)); PA(20:4(6E,8Z,11Z,14Z)-OH(5S)/20:5(5Z,8Z,11Z,14Z,17Z)); PA(20:4(6E,8Z,11Z,14Z)-OH(5S)/21:0); PA(20:4(6E,8Z,11Z,14Z)-OH(5S)/22:0); PA(20:4(6E,8Z,11Z,14Z)-OH(5S)/22:1(13Z)); PA(20:4(6E,8Z,11Z,14Z)-OH(5S)/22:2(13Z,16Z)); PA(20:4(6E,8Z,11Z,14Z)-OH(5S)/22:4(7Z,10Z,13Z,16Z)); PA(20:4(6E,8Z,11Z,14Z)-OH(5S)/22:5(4Z,7Z,10Z,13Z,16Z)); PA(20:4(6E,8Z,11Z,14Z)-OH(5S)/22:5(7Z,10Z,13Z,16Z,19Z)); PA(20:4(6E,8Z,11Z,14Z)-OH(5S)/22:6(4Z,7Z,10Z,13Z,16Z,19Z)); PA(20:4(6E,8Z,11Z,14Z)-OH(5S)/24:0); PA(20:4(6E,8Z,11Z,14Z)-OH(5S)/24:1(15Z)); PA(20:4(6E,8Z,11Z,14Z)-OH(5S)/2:0); PA(20:4(6E,8Z,11Z,14Z)-OH(5S)/8:0); PA(20:4(6E,8Z,11Z,14Z)-OH(5S)/a-13:0); PA(20:4(6E,8Z,11Z,14Z)-OH(5S)/a-15:0); PA(20:4(6E,8Z,11Z,14Z)-OH(5S)/a-17:0); PA(20:4(6E,8Z,11Z,14Z)-OH(5S)/a-21:0); PA(20:4(6E,8Z,11Z,14Z)-OH(5S)/a-25:0); PA(20:4(6E,8Z,11Z,14Z)-OH(5S)/i-12:0); PA(20:4(6E,8Z,11Z,14Z)-OH(5S)/i-13:0); PA(20:4(6E,8Z,11Z,14Z)-OH(5S)/i-14:0); PA(20:4(6E,8Z,11Z,14Z)-OH(5S)/i-15:0); PA(20:4(6E,8Z,11Z,14Z)-OH(5S)/i-16:0); PA(20:4(6E,8Z,11Z,14Z)-OH(5S)/i-17:0); PA(20:4(6E,8Z,11Z,14Z)-OH(5S)/i-18:0); PA(20:4(6E,8Z,11Z,14Z)-OH(5S)/i-19:0); PA(20:4(6E,8Z,11Z,14Z)-OH(5S)/i-20:0); PA(20:4(6E,8Z,11Z,14Z)-OH(5S)/i-21:0); PA(20:4(6E,8Z,11Z,14Z)-OH(5S)/i-22:0); PA(20:4(6E,8Z,11Z,14Z)-OH(5S)/i-24:0); PA(20:4(6E,8Z,11Z,14Z)-OH(5S)/P-16:0); PA(20:4(6Z,8E,10E,14Z)-2OH(5S,12R)/10:0); PA(20:4(6Z,8E,10E,14Z)-2OH(5S,12R)/12:0); PA(20:4(6Z,8E,10E,14Z)-2OH(5S,12R)/13:0); PA(20:4(6Z,8E,10E,14Z)-2OH(5S,12R)/14:0); PA(20:4(6Z,8E,10E,14Z)-2OH(5S,12R)/14:1(9Z)); PA(20:4(6Z,8E,10E,14Z)-2OH(5S,12R)/15:0); PA(20:4(6Z,8E,10E,14Z)-2OH(5S,12R)/16:0); PA(20:4(6Z,8E,10E,14Z)-2OH(5S,12R)/16:1(9Z)); PA(20:4(6Z,8E,10E,14Z)-2OH(5S,12R)/17:0); PA(20:4(6Z,8E,10E,14Z)-2OH(5S,12R)/18:0); PA(20:4(6Z,8E,10E,14Z)-2OH(5S,12R)/18:1(11Z)); PA(20:4(6Z,8E,10E,14Z)-2OH(5S,12R)/18:1(9Z)); PA(20:4(6Z,8E,10E,14Z)-2OH(5S,12R)/18:2(9Z,11Z)); PA(20:4(6Z,8E,10E,14Z)-2OH(5S,12R)/18:2(9Z,12Z)); PA(20:4(6Z,8E,10E,14Z)-2OH(5S,12R)/18:3(6Z,9Z,12Z)); PA(20:4(6Z,8E,10E,14Z)-2OH(5S,12R)/18:3(9Z,12Z,15Z)); PA(20:4(6Z,8E,10E,14Z)-2OH(5S,12R)/18:4(6Z,9Z,12Z,15Z)); PA(20:4(6Z,8E,10E,14Z)-2OH(5S,12R)/19:0); PA(20:4(6Z,8E,10E,14Z)-2OH(5S,12R)/19:2(10Z,13Z)); PA(20:4(6Z,8E,10E,14Z)-2OH(5S,12R)/20:0); PA(20:4(6Z,8E,10E,14Z)-2OH(5S,12R)/20:1(11Z)); PA(20:4(6Z,8E,10E,14Z)-2OH(5S,12R)/20:2(11Z,14Z)); PA(20:4(6Z,8E,10E,14Z)-2OH(5S,12R)/20:3(5Z,8Z,11Z)); PA(20:4(6Z,8E,10E,14Z)-2OH(5S,12R)/20:3(8Z,11Z,14Z)); PA(20:4(6Z,8E,10E,14Z)-2OH(5S,12R)/20:4(5Z,8Z,11Z,14Z)); PA(20:4(6Z,8E,10E,14Z)-2OH(5S,12R)/20:4(8Z,11Z,14Z,17Z)); PA(20:4(6Z,8E,10E,14Z)-2OH(5S,12R)/20:5(5Z,8Z,11Z,14Z,17Z)); PA(20:4(6Z,8E,10E,14Z)-2OH(5S,12R)/21:0); PA(20:4(6Z,8E,10E,14Z)-2OH(5S,12R)/22:0); PA(20:4(6Z,8E,10E,14Z)-2OH(5S,12R)/22:1(13Z)); PA(20:4(6Z,8E,10E,14Z)-2OH(5S,12R)/22:2(13Z,16Z)); PA(20:4(6Z,8E,10E,14Z)-2OH(5S,12R)/22:4(7Z,10Z,13Z,16Z)); PA(20:4(6Z,8E,10E,14Z)-2OH(5S,12R)/22:5(4Z,7Z,10Z,13Z,16Z)); PA(20:4(6Z,8E,10E,14Z)-2OH(5S,12R)/22:5(7Z,10Z,13Z,16Z,19Z)); PA(20:4(6Z,8E,10E,14Z)-2OH(5S,12R)/22:6(4Z,7Z,10Z,13Z,16Z,19Z)); PA(20:4(6Z,8E,10E,14Z)-2OH(5S,12R)/24:0); PA(20:4(6Z,8E,10E,14Z)-2OH(5S,12R)/24:1(15Z)); PA(20:4(6Z,8E,10E,14Z)-2OH(5S,12R)/2:0); PA(20:4(6Z,8E,10E,14Z)-2OH(5S,12R)/8:0); PA(20:4(6Z,8E,10E,14Z)-2OH(5S,12R)/a-13:0); PA(20:4(6Z,8E,10E,14Z)-2OH(5S,12R)/a-15:0); PA(20:4(6Z,8E,10E,14Z)-2OH(5S,12R)/a-17:0); PA(20:4(6Z,8E,10E,14Z)-2OH(5S,12R)/a-21:0); PA(20:4(6Z,8E,10E,14Z)-2OH(5S,12R)/a-25:0); PA(20:4(6Z,8E,10E,14Z)-2OH(5S,12R)/i-12:0); PA(20:4(6Z,8E,10E,14Z)-2OH(5S,12R)/i-13:0); PA(20:4(6Z,8E,10E,14Z)-2OH(5S,12R)/i-14:0); PA(20:4(6Z,8E,10E,14Z)-2OH(5S,12R)/i-15:0); PA(20:4(6Z,8E,10E,14Z)-2OH(5S,12R)/i-16:0); PA(20:4(6Z,8E,10E,14Z)-2OH(5S,12R)/i-17:0); PA(20:4(6Z,8E,10E,14Z)-2OH(5S,12R)/i-18:0); PA(20:4(6Z,8E,10E,14Z)-2OH(5S,12R)/i-19:0); PA(20:4(6Z,8E,10E,14Z)-2OH(5S,12R)/i-20:0); PA(20:4(6Z,8E,10E,14Z)-2OH(5S,12R)/i-21:0); PA(20:4(6Z,8E,10E,14Z)-2OH(5S,12R)/i-22:0); PA(20:4(6Z,8E,10E,14Z)-2OH(5S,12R)/i-24:0); PA(20:4(6Z,8E,10E,14Z)-2OH(5S,12R)/P-16:0); PA(20:4(7E,9E,11Z,13E)-3OH(5S,6R,15S)/10:0); PA(20:4(7E,9E,11Z,13E)-3OH(5S,6R,15S)/12:0); PA(20:4(7E,9E,11Z,13E)-3OH(5S,6R,15S)/13:0); PA(20:4(7E,9E,11Z,13E)-3OH(5S,6R,15S)/14:0); PA(20:4(7E,9E,11Z,13E)-3OH(5S,6R,15S)/14:1(9Z)); PA(20:4(7E,9E,11Z,13E)-3OH(5S,6R,15S)/15:0); PA(20:4(7E,9E,11Z,13E)-3OH(5S,6R,15S)/16:0); PA(20:4(7E,9E,11Z,13E)-3OH(5S,6R,15S)/16:1(9Z)); PA(20:4(7E,9E,11Z,13E)-3OH(5S,6R,15S)/17:0); PA(20:4(7E,9E,11Z,13E)-3OH(5S,6R,15S)/18:0); PA(20:4(7E,9E,11Z,13E)-3OH(5S,6R,15S)/18:1(11Z)); PA(20:4(7E,9E,11Z,13E)-3OH(5S,6R,15S)/18:1(9Z)); PA(20:4(7E,9E,11Z,13E)-3OH(5S,6R,15S)/18:2(9Z,11Z)); PA(20:4(7E,9E,11Z,13E)-3OH(5S,6R,15S)/18:2(9Z,12Z)); PA(20:4(7E,9E,11Z,13E)-3OH(5S,6R,15S)/18:3(6Z,9Z,12Z)); PA(20:4(7E,9E,11Z,13E)-3OH(5S,6R,15S)/18:3(9Z,12Z,15Z)); PA(20:4(7E,9E,11Z,13E)-3OH(5S,6R,15S)/18:4(6Z,9Z,12Z,15Z)); PA(20:4(7E,9E,11Z,13E)-3OH(5S,6R,15S)/19:0); PA(20:4(7E,9E,11Z,13E)-3OH(5S,6R,15S)/19:2(10Z,13Z)); PA(20:4(7E,9E,11Z,13E)-3OH(5S,6R,15S)/20:0); PA(20:4(7E,9E,11Z,13E)-3OH(5S,6R,15S)/20:1(11Z)); PA(20:4(7E,9E,11Z,13E)-3OH(5S,6R,15S)/20:2(11Z,14Z)); PA(20:4(7E,9E,11Z,13E)-3OH(5S,6R,15S)/20:3(5Z,8Z,11Z)); PA(20:4(7E,9E,11Z,13E)-3OH(5S,6R,15S)/20:3(8Z,11Z,14Z)); PA(20:4(7E,9E,11Z,13E)-3OH(5S,6R,15S)/20:4(5Z,8Z,11Z,14Z)); PA(20:4(7E,9E,11Z,13E)-3OH(5S,6R,15S)/20:4(8Z,11Z,14Z,17Z)); PA(20:4(7E,9E,11Z,13E)-3OH(5S,6R,15S)/20:5(5Z,8Z,11Z,14Z,17Z)); PA(20:4(7E,9E,11Z,13E)-3OH(5S,6R,15S)/21:0); PA(20:4(7E,9E,11Z,13E)-3OH(5S,6R,15S)/22:0); PA(20:4(7E,9E,11Z,13E)-3OH(5S,6R,15S)/22:1(13Z)); PA(20:4(7E,9E,11Z,13E)-3OH(5S,6R,15S)/22:2(13Z,16Z)); PA(20:4(7E,9E,11Z,13E)-3OH(5S,6R,15S)/22:4(7Z,10Z,13Z,16Z)); PA(20:4(7E,9E,11Z,13E)-3OH(5S,6R,15S)/22:5(4Z,7Z,10Z,13Z,16Z)); PA(20:4(7E,9E,11Z,13E)-3OH(5S,6R,15S)/22:5(7Z,10Z,13Z,16Z,19Z)); PA(20:4(7E,9E,11Z,13E)-3OH(5S,6R,15S)/22:6(4Z,7Z,10Z,13Z,16Z,19Z)); PA(20:4(7E,9E,11Z,13E)-3OH(5S,6R,15S)/24:0); PA(20:4(7E,9E,11Z,13E)-3OH(5S,6R,15S)/24:1(15Z)); PA(20:4(7E,9E,11Z,13E)-3OH(5S,6R,15S)/2:0); PA(20:4(7E,9E,11Z,13E)-3OH(5S,6R,15S)/8:0); PA(20:4(7E,9E,11Z,13E)-3OH(5S,6R,15S)/a-13:0); PA(20:4(7E,9E,11Z,13E)-3OH(5S,6R,15S)/a-15:0); PA(20:4(7E,9E,11Z,13E)-3OH(5S,6R,15S)/a-17:0); PA(20:4(7E,9E,11Z,13E)-3OH(5S,6R,15S)/a-21:0); PA(20:4(7E,9E,11Z,13E)-3OH(5S,6R,15S)/a-25:0); PA(20:4(7E,9E,11Z,13E)-3OH(5S,6R,15S)/i-12:0); PA(20:4(7E,9E,11Z,13E)-3OH(5S,6R,15S)/i-13:0); PA(20:4(7E,9E,11Z,13E)-3OH(5S,6R,15S)/i-14:0); PA(20:4(7E,9E,11Z,13E)-3OH(5S,6R,15S)/i-15:0); PA(20:4(7E,9E,11Z,13E)-3OH(5S,6R,15S)/i-16:0); PA(20:4(7E,9E,11Z,13E)-3OH(5S,6R,15S)/i-17:0); PA(20:4(7E,9E,11Z,13E)-3OH(5S,6R,15S)/i-18:0); PA(20:4(7E,9E,11Z,13E)-3OH(5S,6R,15S)/i-19:0); PA(20:4(7E,9E,11Z,13E)-3OH(5S,6R,15S)/i-20:0); PA(20:4(7E,9E,11Z,13E)-3OH(5S,6R,15S)/i-21:0); PA(20:4(7E,9E,11Z,13E)-3OH(5S,6R,15S)/i-22:0); PA(20:4(7E,9E,11Z,13E)-3OH(5S,6R,15S)/i-24:0); PA(20:4(7E,9E,11Z,13E)-3OH(5S,6R,15S)/P-16:0); PA(20:4(8Z,11Z,14Z,17Z)-2OH(5S,6R)/10:0); PA(20:4(8Z,11Z,14Z,17Z)-2OH(5S,6R)/12:0); PA(20:4(8Z,11Z,14Z,17Z)-2OH(5S,6R)/13:0); PA(20:4(8Z,11Z,14Z,17Z)-2OH(5S,6R)/14:0); PA(20:4(8Z,11Z,14Z,17Z)-2OH(5S,6R)/14:1(9Z)); PA(20:4(8Z,11Z,14Z,17Z)-2OH(5S,6R)/15:0); PA(20:4(8Z,11Z,14Z,17Z)-2OH(5S,6R)/16:0); PA(20:4(8Z,11Z,14Z,17Z)-2OH(5S,6R)/16:1(9Z)); PA(20:4(8Z,11Z,14Z,17Z)-2OH(5S,6R)/17:0); PA(20:4(8Z,11Z,14Z,17Z)-2OH(5S,6R)/18:0); PA(20:4(8Z,11Z,14Z,17Z)-2OH(5S,6R)/18:1(11Z)); PA(20:4(8Z,11Z,14Z,17Z)-2OH(5S,6R)/18:1(9Z)); PA(20:4(8Z,11Z,14Z,17Z)-2OH(5S,6R)/18:2(9Z,11Z)); PA(20:4(8Z,11Z,14Z,17Z)-2OH(5S,6R)/18:2(9Z,12Z)); PA(20:4(8Z,11Z,14Z,17Z)-2OH(5S,6R)/18:3(6Z,9Z,12Z)); PA(20:4(8Z,11Z,14Z,17Z)-2OH(5S,6R)/18:3(9Z,12Z,15Z)); PA(20:4(8Z,11Z,14Z,17Z)-2OH(5S,6R)/18:4(6Z,9Z,12Z,15Z)); PA(20:4(8Z,11Z,14Z,17Z)-2OH(5S,6R)/19:0); PA(20:4(8Z,11Z,14Z,17Z)-2OH(5S,6R)/19:2(10Z,13Z)); PA(20:4(8Z,11Z,14Z,17Z)-2OH(5S,6R)/20:0); PA(20:4(8Z,11Z,14Z,17Z)-2OH(5S,6R)/20:1(11Z)); PA(20:4(8Z,11Z,14Z,17Z)-2OH(5S,6R)/20:2(11Z,14Z)); PA(20:4(8Z,11Z,14Z,17Z)-2OH(5S,6R)/20:3(5Z,8Z,11Z)); PA(20:4(8Z,11Z,14Z,17Z)-2OH(5S,6R)/20:3(8Z,11Z,14Z)); PA(20:4(8Z,11Z,14Z,17Z)-2OH(5S,6R)/20:4(5Z,8Z,11Z,14Z)); PA(20:4(8Z,11Z,14Z,17Z)-2OH(5S,6R)/20:4(8Z,11Z,14Z,17Z)); PA(20:4(8Z,11Z,14Z,17Z)-2OH(5S,6R)/20:5(5Z,8Z,11Z,14Z,17Z)); PA(20:4(8Z,11Z,14Z,17Z)-2OH(5S,6R)/21:0); PA(20:4(8Z,11Z,14Z,17Z)-2OH(5S,6R)/22:0); PA(20:4(8Z,11Z,14Z,17Z)-2OH(5S,6R)/22:1(13Z)); PA(20:4(8Z,11Z,14Z,17Z)-2OH(5S,6R)/22:2(13Z,16Z)); PA(20:4(8Z,11Z,14Z,17Z)-2OH(5S,6R)/22:4(7Z,10Z,13Z,16Z)); PA(20:4(8Z,11Z,14Z,17Z)-2OH(5S,6R)/22:5(4Z,7Z,10Z,13Z,16Z)); PA(20:4(8Z,11Z,14Z,17Z)-2OH(5S,6R)/22:5(7Z,10Z,13Z,16Z,19Z)); PA(20:4(8Z,11Z,14Z,17Z)-2OH(5S,6R)/22:6(4Z,7Z,10Z,13Z,16Z,19Z)); PA(20:4(8Z,11Z,14Z,17Z)-2OH(5S,6R)/24:0); PA(20:4(8Z,11Z,14Z,17Z)-2OH(5S,6R)/24:1(15Z)); PA(20:4(8Z,11Z,14Z,17Z)-2OH(5S,6R)/2:0); PA(20:4(8Z,11Z,14Z,17Z)-2OH(5S,6R)/8:0); PA(20:4(8Z,11Z,14Z,17Z)-2OH(5S,6R)/a-13:0); PA(20:4(8Z,11Z,14Z,17Z)-2OH(5S,6R)/a-15:0); PA(20:4(8Z,11Z,14Z,17Z)-2OH(5S,6R)/a-17:0); PA(20:4(8Z,11Z,14Z,17Z)-2OH(5S,6R)/a-21:0); PA(20:4(8Z,11Z,14Z,17Z)-2OH(5S,6R)/a-25:0); PA(20:4(8Z,11Z,14Z,17Z)-2OH(5S,6R)/i-12:0); PA(20:4(8Z,11Z,14Z,17Z)-2OH(5S,6R)/i-13:0); PA(20:4(8Z,11Z,14Z,17Z)-2OH(5S,6R)/i-14:0); PA(20:4(8Z,11Z,14Z,17Z)-2OH(5S,6R)/i-15:0); PA(20:4(8Z,11Z,14Z,17Z)-2OH(5S,6R)/i-16:0); PA(20:4(8Z,11Z,14Z,17Z)-2OH(5S,6R)/i-17:0); PA(20:4(8Z,11Z,14Z,17Z)-2OH(5S,6R)/i-18:0); PA(20:4(8Z,11Z,14Z,17Z)-2OH(5S,6R)/i-19:0); PA(20:4(8Z,11Z,14Z,17Z)-2OH(5S,6R)/i-20:0); PA(20:4(8Z,11Z,14Z,17Z)-2OH(5S,6R)/i-21:0); PA(20:4(8Z,11Z,14Z,17Z)-2OH(5S,6R)/i-22:0); PA(20:4(8Z,11Z,14Z,17Z)-2OH(5S,6R)/i-24:0); PA(20:4(8Z,11Z,14Z,17Z)-2OH(5S,6R)/P-16:0); PA(20:4(8Z,11Z,14Z,17Z)/14:0); PA(20:4(8Z,11Z,14Z,17Z)/14:1(9Z)); PA(20:4(8Z,11Z,14Z,17Z)/15:0); PA(20:4(8Z,11Z,14Z,17Z)/16:0); PA(20:4(8Z,11Z,14Z,17Z)/16:1(9Z)); PA(20:4(8Z,11Z,14Z,17Z)/18:0); PA(20:4(8Z,11Z,14Z,17Z)/18:1(11Z)); PA(20:4(8Z,11Z,14Z,17Z)/18:1(12Z)-2OH(9,10)); PA(20:4(8Z,11Z,14Z,17Z)/18:1(12Z)-O(9S,10R)); PA(20:4(8Z,11Z,14Z,17Z)/18:1(9Z)); PA(20:4(8Z,11Z,14Z,17Z)/18:1(9Z)-O(12,13)); PA(20:4(8Z,11Z,14Z,17Z)/18:2(10E,12Z)+=O(9)); PA(20:4(8Z,11Z,14Z,17Z)/18:2(9Z,11E)+=O(13)); PA(20:4(8Z,11Z,14Z,17Z)/18:2(9Z,12Z)); PA(20:4(8Z,11Z,14Z,17Z)/18:3(10,12,15)-OH(9)); PA(20:4(8Z,11Z,14Z,17Z)/18:3(6Z,9Z,12Z)); PA(20:4(8Z,11Z,14Z,17Z)/18:3(9,11,15)-OH(13)); PA(20:4(8Z,11Z,14Z,17Z)/18:3(9Z,12Z,15Z)); PA(20:4(8Z,11Z,14Z,17Z)/18:4(6Z,9Z,12Z,15Z)); PA(20:4(8Z,11Z,14Z,17Z)/20:0); PA(20:4(8Z,11Z,14Z,17Z)/20:1(11Z)); PA(20:4(8Z,11Z,14Z,17Z)/20:2(11Z,14Z)); PA(20:4(8Z,11Z,14Z,17Z)/20:3(5Z,11Z,14Z)-O(8,9)); PA(20:4(8Z,11Z,14Z,17Z)/20:3(5Z,8Z,11Z)); PA(20:4(8Z,11Z,14Z,17Z)/20:3(5Z,8Z,11Z)-O(14R,15S)); PA(20:4(8Z,11Z,14Z,17Z)/20:3(5Z,8Z,14Z)-O(11S,12R)); PA(20:4(8Z,11Z,14Z,17Z)/20:3(6,8,11)-OH(5)); PA(20:4(8Z,11Z,14Z,17Z)/20:3(8Z,11Z,14Z)); PA(20:4(8Z,11Z,14Z,17Z)/20:3(8Z,11Z,14Z)-2OH(5,6)); PA(20:4(8Z,11Z,14Z,17Z)/20:3(8Z,11Z,14Z)-O(5,6)); PA(20:4(8Z,11Z,14Z,17Z)/20:4(5E,8Z,12Z,14Z)-OH(11R)); PA(20:4(8Z,11Z,14Z,17Z)/20:4(5Z,7E,11Z,14Z)-OH(9)); PA(20:4(8Z,11Z,14Z,17Z)/20:4(5Z,8Z,10E,14Z)-OH(12S)); PA(20:4(8Z,11Z,14Z,17Z)/20:4(5Z,8Z,11Z,13E)+=O(15)); PA(20:4(8Z,11Z,14Z,17Z)/20:4(5Z,8Z,11Z,13E)-OH(15S)); PA(20:4(8Z,11Z,14Z,17Z)/20:4(5Z,8Z,11Z,14Z)); PA(20:4(8Z,11Z,14Z,17Z)/20:4(5Z,8Z,11Z,14Z)-OH(16R)); PA(20:4(8Z,11Z,14Z,17Z)/20:4(5Z,8Z,11Z,14Z)-OH(17)); PA(20:4(8Z,11Z,14Z,17Z)/20:4(5Z,8Z,11Z,14Z)-OH(18R)); PA(20:4(8Z,11Z,14Z,17Z)/20:4(5Z,8Z,11Z,14Z)-OH(19S)); PA(20:4(8Z,11Z,14Z,17Z)/20:4(5Z,8Z,11Z,14Z)-OH(20)); PA(20:4(8Z,11Z,14Z,17Z)/20:4(6E,8Z,11Z,13E)-2OH(5S,15S)); PA(20:4(8Z,11Z,14Z,17Z)/20:4(6E,8Z,11Z,14Z)+=O(5)); PA(20:4(8Z,11Z,14Z,17Z)/20:4(6E,8Z,11Z,14Z)-OH(5S)); PA(20:4(8Z,11Z,14Z,17Z)/20:4(6Z,8E,10E,14Z)-2OH(5S,12R)); PA(20:4(8Z,11Z,14Z,17Z)/20:4(7E,9E,11Z,13E)-3OH(5S,6R,15S)); PA(20:4(8Z,11Z,14Z,17Z)/20:4(8Z,11Z,14Z,17Z)); PA(20:4(8Z,11Z,14Z,17Z)/20:4(8Z,11Z,14Z,17Z)-2OH(5S,6R)); PA(20:4(8Z,11Z,14Z,17Z)/20:5(5Z,8Z,10E,14Z,17Z)-OH(12)); PA(20:4(8Z,11Z,14Z,17Z)/20:5(5Z,8Z,11Z,14Z,16E)-OH(18)); PA(20:4(8Z,11Z,14Z,17Z)/20:5(5Z,8Z,11Z,14Z,16E)-OH(18R)); PA(20:4(8Z,11Z,14Z,17Z)/20:5(5Z,8Z,11Z,14Z,17Z)); PA(20:4(8Z,11Z,14Z,17Z)/20:5(6E,8Z,11Z,14Z,17Z)-OH(5)); PA(20:4(8Z,11Z,14Z,17Z)/20:5(7Z,9Z,11E,13E,17Z)-3OH(5,6,15)); PA(20:4(8Z,11Z,14Z,17Z)/22:0); PA(20:4(8Z,11Z,14Z,17Z)/22:1(13Z)); PA(20:4(8Z,11Z,14Z,17Z)/22:2(13Z,16Z)); PA(20:4(8Z,11Z,14Z,17Z)/22:4(7Z,10Z,13Z,16Z)); PA(20:4(8Z,11Z,14Z,17Z)/22:5(4Z,7Z,10Z,13Z,16Z)); PA(20:4(8Z,11Z,14Z,17Z)/22:5(4Z,7Z,10Z,13Z,19Z)-O(16,17)); PA(20:4(8Z,11Z,14Z,17Z)/22:5(7Z,10Z,13Z,16Z,19Z)); PA(20:4(8Z,11Z,14Z,17Z)/22:6(4Z,7Z,10Z,12E,16Z,19Z)-OH(14)); PA(20:4(8Z,11Z,14Z,17Z)/22:6(4Z,7Z,10Z,13E,15E,19Z)-OH(17)); PA(20:4(8Z,11Z,14Z,17Z)/22:6(4Z,7Z,10Z,13Z,16Z,19Z)); PA(20:4(8Z,11Z,14Z,17Z)/22:6(4Z,7Z,11E,13Z,15E,19Z)-2OH(10S,17)); PA(20:4(8Z,11Z,14Z,17Z)/22:6(4Z,8Z,10Z,13Z,16Z,19Z)-OH(7)); PA(20:4(8Z,11Z,14Z,17Z)/22:6(5Z,7Z,10Z,13Z,16Z,19Z)-OH(4)); PA(20:4(8Z,11Z,14Z,17Z)/22:6(5Z,8E,10Z,13Z,15E,19Z)-2OH(7S, 17S)); PA(20:4(8Z,11Z,14Z,17Z)/24:0); PA(20:4(8Z,11Z,14Z,17Z)/24:1(15Z)); PA(20:4(8Z,11Z,14Z,17Z)/5-iso PGF2VI); PA(20:4(8Z,11Z,14Z,17Z)/6 keto-PGF1alpha); PA(20:4(8Z,11Z,14Z,17Z)/LTE4); PA(20:4(8Z,11Z,14Z,17Z)/PGD1); PA(20:4(8Z,11Z,14Z,17Z)/PGD2); PA(20:4(8Z,11Z,14Z,17Z)/PGE1); PA(20:4(8Z,11Z,14Z,17Z)/PGE2); PA(20:4(8Z,11Z,14Z,17Z)/PGF1alpha); PA(20:4(8Z,11Z,14Z,17Z)/PGF2alpha); PA(20:4(8Z,11Z,14Z,17Z)/PGJ2); PA(20:4(8Z,11Z,14Z,17Z)/TXB2); PA(20:5(5Z,8Z,10E,14Z,17Z)-OH(12)/10:0); PA(20:5(5Z,8Z,10E,14Z,17Z)-OH(12)/12:0); PA(20:5(5Z,8Z,10E,14Z,17Z)-OH(12)/13:0); PA(20:5(5Z,8Z,10E,14Z,17Z)-OH(12)/14:0); PA(20:5(5Z,8Z,10E,14Z,17Z)-OH(12)/14:1(9Z)); PA(20:5(5Z,8Z,10E,14Z,17Z)-OH(12)/15:0); PA(20:5(5Z,8Z,10E,14Z,17Z)-OH(12)/16:0); PA(20:5(5Z,8Z,10E,14Z,17Z)-OH(12)/16:1(9Z)); PA(20:5(5Z,8Z,10E,14Z,17Z)-OH(12)/17:0); PA(20:5(5Z,8Z,10E,14Z,17Z)-OH(12)/18:0); PA(20:5(5Z,8Z,10E,14Z,17Z)-OH(12)/18:1(11Z)); PA(20:5(5Z,8Z,10E,14Z,17Z)-OH(12)/18:1(9Z)); PA(20:5(5Z,8Z,10E,14Z,17Z)-OH(12)/18:2(9Z,11Z)); PA(20:5(5Z,8Z,10E,14Z,17Z)-OH(12)/18:2(9Z,12Z)); PA(20:5(5Z,8Z,10E,14Z,17Z)-OH(12)/18:3(6Z,9Z,12Z)); PA(20:5(5Z,8Z,10E,14Z,17Z)-OH(12)/18:3(9Z,12Z,15Z)); PA(20:5(5Z,8Z,10E,14Z,17Z)-OH(12)/18:4(6Z,9Z,12Z,15Z)); PA(20:5(5Z,8Z,10E,14Z,17Z)-OH(12)/19:0); PA(20:5(5Z,8Z,10E,14Z,17Z)-OH(12)/19:2(10Z,13Z)); PA(20:5(5Z,8Z,10E,14Z,17Z)-OH(12)/20:0); PA(20:5(5Z,8Z,10E,14Z,17Z)-OH(12)/20:1(11Z)); PA(20:5(5Z,8Z,10E,14Z,17Z)-OH(12)/20:2(11Z,14Z)); PA(20:5(5Z,8Z,10E,14Z,17Z)-OH(12)/20:3(5Z,8Z,11Z)); PA(20:5(5Z,8Z,10E,14Z,17Z)-OH(12)/20:3(8Z,11Z,14Z)); PA(20:5(5Z,8Z,10E,14Z,17Z)-OH(12)/20:4(5Z,8Z,11Z,14Z)); PA(20:5(5Z,8Z,10E,14Z,17Z)-OH(12)/20:4(8Z,11Z,14Z,17Z)); PA(20:5(5Z,8Z,10E,14Z,17Z)-OH(12)/20:5(5Z,8Z,11Z,14Z,17Z)); PA(20:5(5Z,8Z,10E,14Z,17Z)-OH(12)/21:0); PA(20:5(5Z,8Z,10E,14Z,17Z)-OH(12)/22:0); PA(20:5(5Z,8Z,10E,14Z,17Z)-OH(12)/22:1(13Z)); PA(20:5(5Z,8Z,10E,14Z,17Z)-OH(12)/22:2(13Z,16Z)); PA(20:5(5Z,8Z,10E,14Z,17Z)-OH(12)/22:4(7Z,10Z,13Z,16Z)); PA(20:5(5Z,8Z,10E,14Z,17Z)-OH(12)/22:5(4Z,7Z,10Z,13Z,16Z)); PA(20:5(5Z,8Z,10E,14Z,17Z)-OH(12)/22:5(7Z,10Z,13Z,16Z,19Z)); PA(20:5(5Z,8Z,10E,14Z,17Z)-OH(12)/22:6(4Z,7Z,10Z,13Z,16Z,19Z)); PA(20:5(5Z,8Z,10E,14Z,17Z)-OH(12)/24:0); PA(20:5(5Z,8Z,10E,14Z,17Z)-OH(12)/24:1(15Z)); PA(20:5(5Z,8Z,10E,14Z,17Z)-OH(12)/2:0); PA(20:5(5Z,8Z,10E,14Z,17Z)-OH(12)/8:0); PA(20:5(5Z,8Z,10E,14Z,17Z)-OH(12)/a-13:0); PA(20:5(5Z,8Z,10E,14Z,17Z)-OH(12)/a-15:0); PA(20:5(5Z,8Z,10E,14Z,17Z)-OH(12)/a-17:0); PA(20:5(5Z,8Z,10E,14Z,17Z)-OH(12)/a-21:0); PA(20:5(5Z,8Z,10E,14Z,17Z)-OH(12)/a-25:0); PA(20:5(5Z,8Z,10E,14Z,17Z)-OH(12)/i-12:0); PA(20:5(5Z,8Z,10E,14Z,17Z)-OH(12)/i-13:0); PA(20:5(5Z,8Z,10E,14Z,17Z)-OH(12)/i-14:0); PA(20:5(5Z,8Z,10E,14Z,17Z)-OH(12)/i-15:0); PA(20:5(5Z,8Z,10E,14Z,17Z)-OH(12)/i-16:0); PA(20:5(5Z,8Z,10E,14Z,17Z)-OH(12)/i-17:0); PA(20:5(5Z,8Z,10E,14Z,17Z)-OH(12)/i-18:0); PA(20:5(5Z,8Z,10E,14Z,17Z)-OH(12)/i-19:0); PA(20:5(5Z,8Z,10E,14Z,17Z)-OH(12)/i-20:0); PA(20:5(5Z,8Z,10E,14Z,17Z)-OH(12)/i-21:0); PA(20:5(5Z,8Z,10E,14Z,17Z)-OH(12)/i-22:0); PA(20:5(5Z,8Z,10E,14Z,17Z)-OH(12)/i-24:0); PA(20:5(5Z,8Z,10E,14Z,17Z)-OH(12)/P-16:0); PA(20:5(5Z,8Z,11Z,14Z,16E)-OH(18)/10:0); PA(20:5(5Z,8Z,11Z,14Z,16E)-OH(18)/12:0); PA(20:5(5Z,8Z,11Z,14Z,16E)-OH(18)/13:0)